One subsystem of 2420308.3 (emmamglass/PATHGENN), a genome-scale metabolic model of Streptococcus sp. FDAARGOS_520: 3 reactions and 3 genes.
The model file names no subsystems; reactions are grouped by the subsystem or pathway that their identifiers have in BiGG, VMH, KEGG or MetaCyc, so a group may be only a fragment of its pathway.
Identifiers like lhg:JMUB5056_0894 are KEGG genes, often of other species, which seem to stand in for this genome's matching genes.

- scyllo-Inositol + NADP <-> 2-Inosose + NADPH + H+ in the cytosol. scyllo-inositol:NADP+ oxidoreductase (EC 1.1.1.-, 1.1.1.371), encoded by lhg:JMUB5056_0894 or sag:SAG1542.
- Inositol 1-phosphate + H2O -> L-Inositol + Phosphate in the cytosol. 1D-myo-Inositol 1-phosphate phosphohydrolase (EC 3.1.3.25), encoded by sag:SAG0994.
- Inositol 4-phosphate + H2O -> Phosphate + L-Inositol in the cytosol. 1D-myo-Inositol 4-phosphate phosphohydrolase (EC 3.1.3.25), encoded by sag:SAG0994.

Subsystem: Inositol phosphate metabolism